JB_bin_30_pep (JianfengLiu1/Biohydrogen_GEMs_iMeta): Nucleotides
Organism: an organism or community that the file does not name
3 reactions and 3 genes.
The model file names no subsystems; reactions are grouped by the subsystem or pathway that their identifiers have in BiGG, VMH, KEGG or MetaCyc, so a group may be only a fragment of its pathway.

1. Adenylate kinase (d form)
   DAMP + DATP <-> 2 DADP  (cytosol)
   Genes: JB_bin_30_GM000444

2. Nucleoside-diphosphate kinase (ATP dIDP), EC 2.7.4.6
   ATP + DIDP; 2'-deoxyinosine-5'-diphosphate(3-) <-> ADP + DITP(4-)  (cytosol)
   Genes: JB_bin_30_GM000444

3. Sulfate adenylyltransferase, EC 2.7.7.4
   ATP + H+ + Sulfate -> Adenosine 5'-phosphosulfate + Diphosphate  (cytosol)
   Genes: JB_bin_30_GM001366 or (JB_bin_30_GM001366 and JB_bin_30_GM001367)

Genes: JB_bin_30_GM000444, JB_bin_30_GM001366, JB_bin_30_GM001367